UMP biosynthesis I in an organism or community that the file does not name
Subsystem of filtered-Reactions.tbl (DriesClose/Validation-PaRMMoSaHN), a genome-scale metabolic model of an organism or community that the file does not name. It holds 8 reactions and 6 genes.

1. hydrogen-carbonate:L-glutamine amido-ligase (ADP-forming, carbamate-phosphorylating), EC 6.3.5.5, 2.7.2.9
   H2O + 2 ATP + L-Glutamine + H2CO3 => Phosphate + 2 H+ + 2 ADP + L-Glutamate + Carbamoylphosphate  (cytosol)
   Genes: MAHDIM_07725 and MAHDIM_09030
   KEGG R00575; MetaNetX MNXR96485

2. Carbamoyl-phosphate:L-aspartate carbamoyltransferase, EC 2.1.3.2
   Carbamoylphosphate + L-Aspartate <=> Phosphate + H+ + N-Carbamoyl-L-aspartate  (cytosol)
   KEGG R01397; MetaNetX MNXR96080

3. (S)-Dihydroorotate amidohydrolase, EC 3.5.2.3
   H2O + S-Dihydroorotate <=> H+ + N-Carbamoyl-L-aspartate  (cytosol)
   Genes: MAHDIM_06145
   KEGG R01993; MetaNetX MNXR97428

4. rxn07456, EC 6.3.5.5, 2.7.2.9
   2 ATP + NH3 + H2CO3 => Phosphate + 2 H+ + 2 ADP + Carbamoylphosphate  (cytosol)
   Genes: MAHDIM_07725 and MAHDIM_09030
   KEGG R07641; MetaNetX MNXR96486

5. (S)-dihydroorotate:quinone oxidoreductase, EC 1.3.98.1, 1.3.3.1
   S-Dihydroorotate + Ubiquinone-8 => Orotate + Ubiquinol-8  (cytosol)
   Genes: MAHDIM_08405

6. Orotidine-5'-phosphate:diphosphate phospho-alpha-D-ribosyl-transferase, EC 2.4.2.10
   PRPP + Orotate => PPi + H+ + Orotidylic acid  (cytosol)
   Genes: MAHDIM_06140
   KEGG R01870; MetaNetX MNXR102231

7. orotidine-5'-phosphate carboxy-lyase (UMP-forming), EC 4.1.1.23
   H+ + Orotidylic acid => CO2 + UMP  (cytosol)
   Genes: MAHDIM_07645
   KEGG R00965; MetaNetX MNXR102190

8. 5-fluorouridine monophosphate:diphosphate phospho-alpha-D-ribosyl-transferase, EC 2.4.2.10
   PRPP + 5-FU => PPi + 5-Fluorouridine monophosphate  (cytosol)
   Genes: MAHDIM_06140
   KEGG R08231; MetaNetX MNXR95071